ubiquinol-10 biosynthesis (eukaryotic) in an organism or community that the file does not name
Subsystem of filtered-Reactions.tbl (DriesClose/Validation-PaRMMoSaHN), a genome-scale metabolic model of an organism or community that the file does not name. It holds 5 reactions and 2 genes.

1. rxn03391 (rxn03391_c0), EC 2.1.1.201
   S-Adenosyl-L-methionine + 2-Hexaprenyl-6-methoxy-1,4-benzoquinone → H+ + S-Adenosyl-homocysteine + 2-Hexaprenyl-3-methyl-6-methoxy-1,4-benzoquinone  (cytosol)
   Genes: MAHDIM_09405
   KEGG R04983; MetaNetX MNXR109269

2. rxn03397_c0, EC 2.1.1.201
   S-Adenosyl-L-methionine + 2-Octaprenyl-6-methoxy-1,4-benzoquinone → H+ + S-Adenosyl-homocysteine + 2-Octaprenyl-3-methyl-6-methoxy-1,4-benzoquinone  (cytosol)
   Genes: MAHDIM_09405
   KEGG R04990; MetaNetX MNXR105158

3. 2-Octaprenyl-6-methoxy-benzoquinol methylase (rxn09039_c0), EC 2.1.1.201
   S-Adenosyl-L-methionine + 2-Octaprenyl-6-methoxy-1,4-benzoquinol → H+ + S-Adenosyl-homocysteine + 2-Octaprenyl3-methyl-6-methoxy- 1,4-benzoquinol  (cytosol)
   Genes: MAHDIM_09405

4. (2E,6E)-farnesyl-diphosphate:isopentenyl-diphosphate farnesyltranstransferase (adding 7 isopentenyl units) (rxn10785_c0), EC 2.5.1.91
   7 Isopentenyldiphosphate + Farnesyldiphosphate → 7 PPi + 7 H+ + all trans Decaprenyl diphosphate  (cytosol)
   Genes: MAHDIM_07630
   KEGG R09249; MetaNetX MNXR97778

5. R08774 (rxn15783_c0), EC 2.1.1.201
   S-Adenosyl-L-methionine + 2-Polyprenyl-6-methoxy-1,4-benzoquinone → H+ + S-Adenosyl-homocysteine + 2-Polyprenyl-3-methyl-6-methoxy-1,4-benzoquinone  (cytosol)
   Genes: MAHDIM_09405

Genes: MAHDIM_09405, MAHDIM_07630